menaquinol-9 biosynthesis in an organism or community that the file does not name
Subsystem of output (mishakula-group/BioEMMA_article), a genome-scale metabolic model of an organism or community that the file does not name. It holds 3 reactions and 1 gene.

- S-Adenosyl-L-methionine + Demethylphylloquinone => H+ + S-Adenosyl-homocysteine + Vitamin K1 in the cytosol. rxn04674 (EC 2.1.1.163), encoded by BJKHBEAE_03108.
- S-Adenosyl-L-methionine + 2-Demethylmenaquinol 8 => H+ + S-Adenosyl-homocysteine + Menaquinol 8 in the cytosol. S-adenosylmethione:2-demthylmenaquinole methyltransferase (menaquinone 8) (EC 2.1.1.163), encoded by BJKHBEAE_03108.
- S-Adenosyl-L-methionine + 2-[(2E,6E,10E,14E,18E)-3,7,11,15,19,23-hexamethyltetracosa-2,6,10,14,18,22-hexaen-1-yl]naphthalene-1,4-diol => H+ + S-Adenosyl-homocysteine + Menaquinol6 in the cytosol. RXN-9220 (EC 2.1.1.163), encoded by BJKHBEAE_03108.